A KEGG organism pathway
Organism: Biomaibacter acetigenes (Prokaryotes > Bacteria > Clostridia > Biomaibacter)
Projected from a reference pathway through KEGG orthologs, so not all of it need apply to this organism.
Only part of this genome's gene assignments is listed here. (part 6 of 6)

Further reactions
* D-Tagatose 6-phosphate <=> D-Tagatose 1,6-bisphosphate. D-Tagatose 6-phosphate + ATP <=> D-Tagatose 1,6-bisphosphate + ADP (R03236, EC 2.7.1.11, 2.7.1.144). Catalysed by 6-phosphofructokinase 1: pfkA; tagatose 6-phosphate kinase: D2962_12675; ATP-dependent phosphofructokinase / diphosphate-dependent phosphofructokinase: D2962_03905, D2962_16740.
* D-Tagatose 1,6-bisphosphate <=> D-Glyceraldehyde 3-phosphate. D-Tagatose 1,6-bisphosphate <=> Glycerone phosphate + D-Glyceraldehyde 3-phosphate (R01069, EC 4.1.2.40). Catalysed by tagatose 1,6-diphosphate aldolase GatY/KbaY: D2962_05370, fba (D2962_12685).
* D-Tagatose 6-phosphate <=> D-Tagatose 1,6-bisphosphate. CTP + D-Tagatose 6-phosphate <=> CDP + D-Tagatose 1,6-bisphosphate (R03237, EC 2.7.1.11). Catalysed by 6-phosphofructokinase 1: pfkA.
* D-Tagatose 6-phosphate <=> D-Tagatose 1,6-bisphosphate. UTP + D-Tagatose 6-phosphate <=> UDP + D-Tagatose 1,6-bisphosphate (R03238, EC 2.7.1.11). Catalysed by 6-phosphofructokinase 1: pfkA.
* D-Tagatose 6-phosphate <=> D-Tagatose 1,6-bisphosphate. ITP + D-Tagatose 6-phosphate <=> IDP + D-Tagatose 1,6-bisphosphate (R03239, EC 2.7.1.11). Catalysed by 6-phosphofructokinase 1: pfkA.
* Glycerone <=> Glycerone phosphate. Phosphoenolpyruvate + Glycerone <=> Pyruvate + Glycerone phosphate (R01012, EC 2.7.1.121). Catalysed by phosphoenolpyruvate---glycerone phosphotransferase subunit DhaK: dhaK (D2962_14770); phosphoenolpyruvate---glycerone phosphotransferase subunit DhaL: dhaL (D2962_14765).
* Glycerone <=> Glycerol. Glycerol + NAD+ <=> Glycerone + NADH + H+ (R01034, EC 1.1.1.6). Catalysed by glycerol dehydrogenase: D2962_01020.
* Putrescine <=> 4-Aminobutyraldehyde. Putrescine + 2-Oxoglutarate <=> 4-Aminobutyraldehyde + L-Glutamate (R01155, EC 2.6.1.82). Catalysed by putrescine aminotransferase: D2962_06650.
* 3,4-Dihydroxymandelaldehyde <=> 3,4-Dihydroxyphenylethyleneglycol. 3,4-Dihydroxyphenylethyleneglycol + NAD+ <=> 3,4-Dihydroxymandelaldehyde + NADH + H+ (R04880, EC 1.1.1.1). Catalysed by alcohol dehydrogenase: D2962_17000.
* 3'-Phosphoadenylyl sulfate <=> Adenylyl sulfate. 3'-Phosphoadenylyl sulfate + H2O <=> Adenylyl sulfate + Orthophosphate (R00508, EC 3.1.3.7). Catalysed by bifunctional oligoribonuclease and PAP phosphatase NrnA: D2962_07660.
* Galactitol <=> Galactitol 1-phosphate. Galactitol + Protein N(pi)-phospho-L-histidine <=> Galactitol 1-phosphate + Protein histidine (R05570, EC 2.7.1.200). Catalysed by galactitol PTS system EIIA component: D2962_05080; galactitol PTS system EIIB component: D2962_05090, D2962_05135; galactitol PTS system EIIC component: D2962_05085.
* sn-Glycerol 3-phosphate <=> Glycerone phosphate. sn-Glycerol 3-phosphate + NAD+ <=> Glycerone phosphate + NADH + H+ (R00842, EC 1.1.1.94). Catalysed by glycerol-3-phosphate dehydrogenase (NAD(P)+): D2962_05115, D2962_06875.
* sn-Glycerol 3-phosphate <=> Glycerone phosphate. sn-Glycerol 3-phosphate + NADP+ <=> Glycerone phosphate + NADPH + H+ (R00844, EC 1.1.1.94). Catalysed by glycerol-3-phosphate dehydrogenase (NAD(P)+): D2962_05115, D2962_06875.
* sn-Glycerol 3-phosphate <=> Glycerol. ATP + Glycerol <=> ADP + sn-Glycerol 3-phosphate (R00847, EC 2.7.1.30). Catalysed by glycerol kinase: glpK (D2962_14800).
* sn-Glycerol 3-phosphate <=> Glycerone phosphate. sn-Glycerol 3-phosphate + FAD <=> Glycerone phosphate + FADH2 (R00848, EC 1.1.5.3). Catalysed by glycerol-3-phosphate dehydrogenase: D2962_14795.
* sn-Glycerol 3-phosphate <=> 1-Acyl-sn-glycerol 3-phosphate. Acyl phosphate + sn-Glycerol 3-phosphate <=> 1-Acyl-sn-glycerol 3-phosphate + Orthophosphate (R12241, EC 2.3.1.275). Catalysed by acyl phosphate:glycerol-3-phosphate acyltransferase: plsY (D2962_06870), plsY (D2962_14820).
* 1,2-Diacyl-sn-glycerol <=> Phosphatidate. ATP + 1,2-Diacyl-sn-glycerol <=> ADP + Phosphatidate (R02240, EC 2.7.1.107). Catalysed by diacylglycerol kinase (ATP): D2962_06370.
* 1,2-Diacyl-sn-glycerol <=> 3-D-Glucosyl-1,2-diacylglycerol. UDP-glucose + 1,2-Diacyl-sn-glycerol <=> UDP + 3-D-Glucosyl-1,2-diacylglycerol (R02689, EC 2.4.1.315). Catalysed by processive 1,2-diacylglycerol beta-glucosyltransferase: D2962_03730, D2962_03885.
* 3-D-Glucosyl-1,2-diacylglycerol <=> Diglucosyldiacylglycerol. 3-D-Glucosyl-1,2-diacylglycerol + UDP-glucose <=> Diglucosyldiacylglycerol + UDP (R04377, EC 2.4.1.315). Catalysed by processive 1,2-diacylglycerol beta-glucosyltransferase: D2962_03730, D2962_03885.
* N-Acetyl-D-glucosamine 6-phosphate <=> D-Glucosamine 6-phosphate. N-Acetyl-D-glucosamine 6-phosphate + H2O <=> D-Glucosamine 6-phosphate + Acetate (R02059, EC 3.5.1.25). Catalysed by N-acetylglucosamine-6-phosphate deacetylase: nagA (D2962_11290), nagA (D2962_13875).
* N-Acetyl-D-glucosamine 6-phosphate <=> N-Acetyl-D-mannosamine 6-phosphate (R02087, EC 5.1.3.9). Catalysed by N-acylglucosamine-6-phosphate 2-epimerase: D2962_02155, D2962_15340.
* N-Acetyl-D-glucosamine 6-phosphate <=> N-Acetylmuramic acid 6-phosphate. (R)-Lactate + N-Acetyl-D-glucosamine 6-phosphate <=> N-Acetylmuramic acid 6-phosphate + H2O (R08555, EC 4.2.1.126). Catalysed by N-acetylmuramic acid 6-phosphate etherase: murQ (D2962_13830).
* 1-Aminocyclopropane-1-carboxylate <=> 2-Oxobutanoate. 1-Aminocyclopropane-1-carboxylate + H2O <=> 2-Oxobutanoate + Ammonia (R00997, EC 3.5.99.7). Catalysed by 1-aminocyclopropane-1-carboxylate deaminase: D2962_03580.
* D-Glucose 6-phosphate <=> D-Glucose. ATP + D-Glucose <=> ADP + D-Glucose 6-phosphate (R00299, EC 2.7.1.2). Catalysed by glucokinase: D2962_03080, D2962_11795, D2962_12690.
* D-Glucose 6-phosphate <=> D-Fructose 6-phosphate (R00771, EC 5.3.1.9). Catalysed by glucose-6-phosphate isomerase, archaeal: D2962_03500; glucose/mannose-6-phosphate isomerase: D2962_12680.
* D-Ornithine <=> 5-Amino-2-oxopentanoic acid. D-Ornithine + 2-Oxo acid <=> 5-Amino-2-oxopentanoic acid + D-Amino acid (R02459, EC 2.6.1.21). Catalysed by D-alanine transaminase: dat.
* L-Fucose <=> L-Fuculose (R03163, EC 5.3.1.25, 5.3.1.3). Catalysed by L-fucose/D-arabinose isomerase: D2962_05045.
* L-Fuculose 1-phosphate <=> Glycerone phosphate. L-Fuculose 1-phosphate <=> Glycerone phosphate + (S)-Lactaldehyde (R02262, EC 4.1.2.17). Catalysed by L-fuculose-phosphate aldolase: D2962_05150.
* Nitroalkane <=> Nitrite. Ethylnitronate + Oxygen + Reduced FMN <=> Acetaldehyde + Nitrite + FMN + H2O (R00025, EC 1.13.12.16). Catalysed by nitronate monooxygenase: D2962_11085.
* 4-Hydroxy-2-oxoglutarate <=> Glyoxylate. 4-Hydroxy-2-oxoglutarate <=> Pyruvate + Glyoxylate (R00470, EC 4.1.3.42). Catalysed by 2-dehydro-3-deoxyphosphogluconate aldolase / (4S)-4-hydroxy-2-oxoglutarate aldolase: eda.
* L-Asparagine <=> L-Aspartate. L-Asparagine + H2O <=> L-Aspartate + Ammonia (R00485, EC 3.5.1.1). Catalysed by L-asparaginase: D2962_16590.
* L-Asparagine <=> L-Aspartate. ATP + L-Aspartate + L-Glutamine + H2O <=> AMP + Diphosphate + L-Asparagine + L-Glutamate (R00578, EC 6.3.5.4). Catalysed by asparagine synthase (glutamine-hydrolysing): D2962_12975, D2962_14490, asnB (D2962_17260).
* ITP <=> IMP. ITP + H2O <=> IMP + Diphosphate (R00720, EC 3.6.1.66). Catalysed by XTP/dITP diphosphohydrolase: D2962_03785; nucleoside triphosphate diphosphatase: D2962_00930.
* ITP <=> IDP. ATP + IDP <=> ADP + ITP (R00722, EC 2.7.4.6). Catalysed by nucleoside-diphosphate kinase: D2962_11535.
* Ethanol <=> Acetaldehyde. Ethanol + NAD+ <=> Acetaldehyde + NADH + H+ (R00754, EC 1.1.1.1). Catalysed by alcohol dehydrogenase: D2962_17000.
* D-Sorbitol <=> D-Fructose. D-Sorbitol + NAD+ <=> D-Fructose + NADH + H+ (R00875, EC 1.1.1.14). Catalysed by L-iditol 2-dehydrogenase: D2962_05100, D2962_12560.
* D-Ribose <=> D-Ribose 5-phosphate. ATP + D-Ribose <=> ADP + D-Ribose 5-phosphate (R01051, EC 2.7.1.15). Catalysed by ribokinase: rbsK (D2962_03520).
* ADP-ribose <=> D-Ribose 5-phosphate. ADP-ribose + H2O <=> AMP + D-Ribose 5-phosphate (R01054, EC 3.6.1.13, 3.6.1.-). Catalysed by ADP-ribose diphosphatase: D2962_08715.
* Butanoylphosphate <=> Butanoyl-CoA. Butanoyl-CoA + Orthophosphate <=> CoA + Butanoylphosphate (R01174, EC 2.3.1.19). Catalysed by phosphate butyryltransferase: D2962_01130, D2962_05320, D2962_12765.
* O-Acetyl-L-homoserine <=> L-Homocysteine. O-Acetyl-L-homoserine + Hydrogen sulfide <=> L-Homocysteine + Acetate (R01287, EC 2.5.1.49). Catalysed by O-acetylhomoserine (thiol)-lyase: D2962_14515.
* 2-Oxosuccinamate <=> Oxaloacetate. 2-Oxosuccinamate + H2O <=> Oxaloacetate + Ammonia (R00348, EC 3.5.1.3). Catalysed by omega-amidase: D2962_13430.
* 2-Dehydro-3-deoxy-D-xylonate <=> D-Arabinonate. D-Arabinonate <=> 2-Dehydro-3-deoxy-D-xylonate + H2O (R03032, EC 4.2.1.5). Catalysed by D-arabinonate dehydratase: D2962_03405.
* D-Xylose <=> D-Xylulose (R01432, EC 5.3.1.5). Catalysed by xylose isomerase: D2962_04515.
* Cob(I)alamin <=> Cobamide coenzyme. ATP + Cob(I)alamin <=> Triphosphate + Cobamide coenzyme (R01492, EC 2.5.1.17). Catalysed by cob(I)alamin adenosyltransferase: cobO.
* Deoxycytidine <=> dCMP. dCMP + H2O <=> Deoxycytidine + Orthophosphate (R01664, EC 3.1.3.5). Catalysed by 5'/3'-nucleotidase: surE.
* Butanoylphosphate <=> Butanoic acid. ATP + Butanoic acid <=> ADP + Butanoylphosphate (R01688, EC 2.7.2.7). Catalysed by butyrate kinase: buk (D2962_01120), buk (D2962_05330), buk (D2962_12770).
* Butanoic acid <=> Butanoyl-CoA. Butanoyl-CoA + Acetate <=> Butanoic acid + Acetyl-CoA (R01179, EC 2.8.3.8). Catalysed by acetate CoA/acetoacetate CoA-transferase alpha subunit: D2962_01185; acetate CoA/acetoacetate CoA-transferase beta subunit: D2962_01190.
* O-Acetyl-L-homoserine <=> L-Homoserine. Acetyl-CoA + L-Homoserine <=> CoA + O-Acetyl-L-homoserine (R01776, EC 2.3.1.31). Catalysed by homoserine O-acetyltransferase/O-succinyltransferase: D2962_14510.
* O-Acetyl-L-homoserine <=> L-Homocysteine. O-Acetyl-L-homoserine + Thiosulfate + Thioredoxin + H+ <=> L-Homocysteine + Sulfite + Thioredoxin disulfide + Acetate (R02026). Catalysed by O-acetylhomoserine (thiol)-lyase: D2962_14515.
* D-Mannitol 1-phosphate <=> D-Fructose 6-phosphate. D-Mannitol 1-phosphate + NAD+ <=> D-Fructose 6-phosphate + NADH + H+ (R00758, EC 1.1.1.17). Catalysed by mannitol-1-phosphate 5-dehydrogenase: D2962_00675.
* (S)-Lactaldehyde <=> Methylglyoxal. (S)-Lactaldehyde + NAD+ <=> Methylglyoxal + NADH + H+ (R10715, EC 1.1.1.6). Catalysed by glycerol dehydrogenase: D2962_01020.
* Nicotinamide-beta-riboside <=> Nicotinamide. Nicotinamide-beta-riboside + Orthophosphate <=> Nicotinamide + alpha-D-Ribose 1-phosphate (R02294, EC 2.4.2.1). Catalysed by purine-nucleoside phosphorylase: D2962_08690.
* Nicotinamide-beta-riboside <=> Nicotinamide D-ribonucleotide. Nicotinamide D-ribonucleotide + H2O <=> Nicotinamide-beta-riboside + Orthophosphate (R02323, EC 3.1.3.5). Catalysed by 5'/3'-nucleotidase: surE.
* Nicotinamide D-ribonucleotide <=> NAD+. NAD+ + H2O <=> AMP + Nicotinamide D-ribonucleotide (R00103, EC 3.6.1.9). Catalysed by nucleoside triphosphate diphosphatase: D2962_00930.
* Nicotinamide D-ribonucleotide <=> NAD+. ATP + Nicotinamide D-ribonucleotide <=> Diphosphate + NAD+ (R00137, EC 2.7.7.18). Catalysed by nicotinate-nucleotide adenylyltransferase: D2962_10380.
* Propane-1-ol <=> Propanal. Propane-1-ol + NAD+ <=> Propanal + NADH + H+ (R02377, EC 1.1.1.202). Catalysed by 1,3-propanediol dehydrogenase: D2962_02675.
* L-Rhamnose <=> L-Rhamnulose (R02437, EC 5.3.1.14). Catalysed by L-rhamnose isomerase / sugar isomerase: rhaI (D2962_05495).
* L-Rhamnulose <=> L-Rhamnulose 1-phosphate. ATP + L-Rhamnulose <=> ADP + L-Rhamnulose 1-phosphate (R03014, EC 2.7.1.5). Catalysed by rhamnulokinase: D2962_05525.
* 2-Dehydro-3-deoxy-L-rhamnonate <=> (S)-Lactaldehyde. 2-Dehydro-3-deoxy-L-rhamnonate <=> (S)-Lactaldehyde + Pyruvate (R02261, EC 4.1.2.53). Catalysed by 2-dehydro-3-deoxy-L-rhamnonate aldolase: D2962_11965.
* Deoxycytidine <=> Deoxyuridine. Deoxycytidine + H2O <=> Deoxyuridine + Ammonia (R02485, EC 3.5.4.5). Catalysed by cytidine deaminase: cdd.
* Deoxyuridine <=> dUMP. dUMP + H2O <=> Deoxyuridine + Orthophosphate (R02102, EC 3.1.3.5). Catalysed by 5'/3'-nucleotidase: surE.
* Deoxyuridine <=> Uracil. Deoxyuridine + Orthophosphate <=> Uracil + 2-Deoxy-D-ribose 1-phosphate (R02484, EC 2.4.2.1). Catalysed by purine-nucleoside phosphorylase: D2962_08690.
* Mannitol <=> D-Mannitol 1-phosphate. Protein N(pi)-phospho-L-histidine + Mannitol <=> Protein histidine + D-Mannitol 1-phosphate (R02704, EC 2.7.1.197). Catalysed by mannitol PTS system EIIA component: D2962_00670; mannitol PTS system EIICBA or EIICB component: D2962_00660.
* beta-D-Fructose 6-phosphate <=> alpha-D-Glucose 6-phosphate. alpha-D-Glucose 6-phosphate <=> beta-D-Fructose 6-phosphate (R02740, EC 5.3.1.9). Catalysed by glucose-6-phosphate isomerase, archaeal: D2962_03500; glucose/mannose-6-phosphate isomerase: D2962_12680.
* 2-Deoxy-D-ribose 1-phosphate <=> 2-Deoxy-D-ribose 5-phosphate (R02749, EC 5.4.2.7). Catalysed by phosphopentomutase: D2962_08695.
* 2-Deoxy-D-ribose 5-phosphate <=> D-Glyceraldehyde 3-phosphate. 2-Deoxy-D-ribose 5-phosphate <=> D-Glyceraldehyde 3-phosphate + Acetaldehyde (R01066, EC 4.1.2.4). Catalysed by deoxyribose-phosphate aldolase: deoC (D2962_03345), deoC (D2962_03525), deoC (D2962_03535), D2962_14840, deoC (D2962_14845), deoC (D2962_14865).
* 2-Deoxy-D-ribose 5-phosphate <=> Deoxyribose. 2-Deoxy-D-ribose 5-phosphate + ADP <=> Deoxyribose + ATP (R02750, EC 2.7.1.15). Catalysed by ribokinase: rbsK.
* 3-Oxoacyl-[acyl-carrier protein] <=> (3R)-3-Hydroxyacyl-[acyl-carrier protein]. (3R)-3-Hydroxyacyl-[acyl-carrier protein] + NADP+ <=> 3-Oxoacyl-[acyl-carrier protein] + NADPH + H+ (R02767, EC 1.1.1.100). Catalysed by 3-oxoacyl-[acyl-carrier protein] reductase: D2962_05105, fabG, D2962_11805.
* (3R)-3-Hydroxyacyl-[acyl-carrier protein] <=> trans-2,3-Dehydroacyl-[acyl-carrier protein]. (3R)-3-Hydroxyacyl-[acyl-carrier protein] <=> trans-2,3-Dehydroacyl-[acyl-carrier protein] + H2O (R10208, EC 4.2.1.59). Catalysed by 3-hydroxyacyl-[acyl-carrier-protein] dehydratase: fabZ.
* UDP-N-acetylmuramoyl-L-alanine <=> UDP-N-acetylmuramoyl-L-alanyl-D-glutamate. ATP + UDP-N-acetylmuramoyl-L-alanine + D-Glutamate <=> ADP + Orthophosphate + UDP-N-acetylmuramoyl-L-alanyl-D-glutamate (R02783, EC 6.3.2.9). Catalysed by UDP-N-acetylmuramoylalanine--D-glutamate ligase: D2962_06715.
* UDP-N-acetylmuramoyl-L-alanyl-gamma-D-glutamyl-L-lysine <=> UDPMurNAc(oyl-L-Ala-D-gamma-Glu-L-Lys-D-Ala-D-Ala). ATP + UDP-N-acetylmuramoyl-L-alanyl-gamma-D-glutamyl-L-lysine + D-Alanyl-D-alanine <=> ADP + Orthophosphate + UDPMurNAc(oyl-L-Ala-D-gamma-Glu-L-Lys-D-Ala-D-Ala) (R04573, EC 6.3.2.10). Catalysed by UDP-N-acetylmuramoyl-tripeptide--D-alanyl-D-alanine ligase: D2962_06705.
* UDPMurNAc(oyl-L-Ala-D-gamma-Glu-L-Lys-D-Ala-D-Ala) <=> MurAc(oyl-L-Ala-D-gamma-Glu-L-Lys-D-Ala-D-Ala)-diphospho-undecaprenol. UDPMurNAc(oyl-L-Ala-D-gamma-Glu-L-Lys-D-Ala-D-Ala) + di-trans,poly-cis-Undecaprenyl phosphate <=> UMP + MurAc(oyl-L-Ala-D-gamma-Glu-L-Lys-D-Ala-D-Ala)-diphospho-undecaprenol (R05629, EC 2.7.8.13). Catalysed by phospho-N-acetylmuramoyl-pentapeptide-transferase: D2962_06710.
* MurAc(oyl-L-Ala-D-gamma-Glu-L-Lys-D-Ala-D-Ala)-diphospho-undecaprenol <=> Undecaprenyl-diphospho-N-acetylmuramoyl-(N-acetylglucosamine)-L-alanyl-gamma-D-glutamyl-L-lysyl-D-alanyl-D-alanine. MurAc(oyl-L-Ala-D-gamma-Glu-L-Lys-D-Ala-D-Ala)-diphospho-undecaprenol + UDP-N-acetyl-alpha-D-glucosamine <=> Undecaprenyl-diphospho-N-acetylmuramoyl-(N-acetylglucosamine)-L-alanyl-gamma-D-glutamyl-L-lysyl-D-alanyl-D-alanine + UDP (R05662, EC 2.4.1.227). Catalysed by UDP-N-acetylglucosamine--N-acetylmuramyl-(pentapeptide) pyrophosphoryl-undecaprenol N-acetylglucosamine transferase: murG.
* XTP <=> Xanthosine 5'-phosphate. XTP + H2O <=> Xanthosine 5'-phosphate + Diphosphate (R02720, EC 3.6.1.66). Catalysed by XTP/dITP diphosphohydrolase: D2962_03785.
* Pantetheine <=> Pantetheine 4'-phosphate. ATP + Pantetheine <=> ADP + Pantetheine 4'-phosphate (R02971, EC 2.7.1.33). Catalysed by type III pantothenate kinase: D2962_15820.
* 3-Mercaptolactate <=> Mercaptopyruvate. 3-Mercaptolactate + NAD+ <=> Mercaptopyruvate + NADH + H+ (R03104, EC 1.1.1.27). Catalysed by L-lactate dehydrogenase: D2962_05155.
* UDP-N-acetylmuramoyl-L-alanine <=> UDP-N-acetylmuramate. ATP + UDP-N-acetylmuramate + L-Alanine <=> ADP + Orthophosphate + UDP-N-acetylmuramoyl-L-alanine (R03193, EC 6.3.2.8). Catalysed by UDP-N-acetylmuramate--alanine ligase: D2962_06730.
* 2',3'-Cyclic AMP <=> 3'-AMP. 2',3'-Cyclic AMP + H2O <=> 3'-AMP (R03537, EC 3.1.4.16). Catalysed by 2',3'-cyclic-nucleotide 2'-phosphodiesterase: D2962_07795.
* 3'-AMP <=> Adenosine. 3'-AMP + H2O <=> Adenosine + Orthophosphate (R01562, EC 3.1.3.6). Catalysed by 5'/3'-nucleotidase: surE.
* 2',3'-Cyclic UMP <=> 3'-UMP. 2',3'-Cyclic UMP + H2O <=> 3'-UMP (R03538, EC 3.1.4.16). Catalysed by 2',3'-cyclic-nucleotide 2'-phosphodiesterase: D2962_07795.
* 3'-UMP <=> Uridine. 3'-UMP + H2O <=> Uridine + Orthophosphate (R01877, EC 3.1.3.6). Catalysed by 5'/3'-nucleotidase: surE.
* Carbamate <=> Carbamoyl phosphate. ATP + Carbamate <=> ADP + Carbamoyl phosphate (R01395, EC 2.7.2.2, 6.3.5.5). Catalysed by carbamate kinase: arcC; carbamoyl-phosphate synthase large subunit: D2962_16570; carbamoyl-phosphate synthase small subunit: D2962_12490, D2962_16575.
* D-Allose 6-phosphate <=> D-Allulose 6-phosphate (R09030, EC 5.3.1.6). Catalysed by ribose 5-phosphate isomerase B: rpiB.
* Hydrogen selenide <=> Selenophosphoric acid. ATP + Hydrogen selenide + H2O <=> AMP + Selenophosphoric acid + Orthophosphate (R03595, EC 2.7.9.3). Catalysed by selenide, water dikinase: selD (D2962_10295).
* Selenophosphoric acid <=> L-Selenocysteinyl-tRNA(Sec). L-Seryl-tRNA(Sec) + Selenophosphoric acid <=> L-Selenocysteinyl-tRNA(Sec) + Orthophosphate (R08219, EC 2.9.1.1). Catalysed by L-seryl-tRNA(Ser) seleniumtransferase: D2962_10290.
* Glutaminyl-tRNA <=> L-Glutamyl-tRNA(Gln). Glutaminyl-tRNA + L-Glutamate + Orthophosphate + ADP <=> L-Glutamyl-tRNA(Gln) + L-Glutamine + ATP + H2O (R03905, EC 6.3.5.7). Catalysed by aspartyl-tRNA(Asn)/glutamyl-tRNA(Gln) amidotransferase subunit A: gatA (D2962_10935); aspartyl-tRNA(Asn)/glutamyl-tRNA(Gln) amidotransferase subunit B: gatB (D2962_10930); aspartyl-tRNA(Asn)/glutamyl-tRNA(Gln) amidotransferase subunit C: gatC (D2962_10940).
* 2',3'-Cyclic CMP <=> 3'-CMP. 2',3'-Cyclic CMP + H2O <=> 3'-CMP (R03929, EC 3.1.4.16). Catalysed by 2',3'-cyclic-nucleotide 2'-phosphodiesterase: D2962_07795.
* 3'-CMP <=> Cytidine. 3'-CMP + H2O <=> Cytidine + Orthophosphate (R02370, EC 3.1.3.6). Catalysed by 5'/3'-nucleotidase: surE.
* 2-Hydroxyglutarate <=> 2-Hydroxyglutaryl-CoA. Acetyl-CoA + 2-Hydroxyglutarate <=> Acetate + 2-Hydroxyglutaryl-CoA (R04000, EC 2.8.3.12). Catalysed by glutaconate CoA-transferase, subunit A: D2962_04570; glutaconate CoA-transferase, subunit B: D2962_04575.
* Phenylpropanoate <=> trans-Cinnamate. Phenylpropanoate + NAD+ <=> trans-Cinnamate + NADH + H+ (R02252, EC 1.3.1.31). Catalysed by 2-enoate reductase: D2962_12950.
* Selenohomocysteine <=> L-Selenomethionine. Selenohomocysteine + 5-Methyltetrahydropteroyltri-L-glutamate <=> L-Selenomethionine + Tetrahydropteroyltri-L-glutamate (R09365, EC 2.1.1.13). Catalysed by 5-methyltetrahydrofolate--homocysteine methyltransferase: D2962_14500.
* L-Selenomethionine <=> Methaneselenol. L-Selenomethionine + H2O <=> Methaneselenol + Ammonia + 2-Oxobutanoate (R04770, EC 4.4.1.11). Catalysed by methionine-gamma-lyase: megL, D2962_00920.
* L-Selenomethionine <=> Selenomethionyl-tRNA(Met). ATP + L-Selenomethionine + tRNA(Met) <=> AMP + Diphosphate + Selenomethionyl-tRNA(Met) (R04773, EC 6.1.1.10). Catalysed by methionyl-tRNA synthetase: metG (D2962_00330).
* 2',3'-Cyclic GMP <=> Guanosine 3'-phosphate. 2',3'-Cyclic GMP + H2O <=> Guanosine 3'-phosphate (R05135, EC 3.1.4.16). Catalysed by 2',3'-cyclic-nucleotide 2'-phosphodiesterase: D2962_07795.
* Guanosine 3'-phosphate <=> Guanosine. Guanosine 3'-phosphate + H2O <=> Guanosine + Orthophosphate (R02148, EC 3.1.3.6). Catalysed by 5'/3'-nucleotidase: surE.
* trans-3-Chloroallyl aldehyde <=> trans-3-Chloro-2-propene-1-ol. trans-3-Chloro-2-propene-1-ol + NAD+ <=> trans-3-Chloroallyl aldehyde + NADH + H+ (R05233, EC 1.1.1.1). Catalysed by alcohol dehydrogenase: D2962_17000.
* cis-3-Chloroallyl aldehyde <=> cis-3-Chloro-2-propene-1-ol. cis-3-Chloro-2-propene-1-ol + NAD+ <=> cis-3-Chloroallyl aldehyde + NADH + H+ (R05234, EC 1.1.1.1). Catalysed by alcohol dehydrogenase: D2962_17000.
* Cobalt-precorrin 3 <=> Cobalt-precorrin 4. Cobalt-precorrin 3 + S-Adenosyl-L-methionine <=> Cobalt-precorrin 4 + S-Adenosyl-L-homocysteine (R05809, EC 2.1.1.131). Catalysed by precorrin-3B C17-methyltransferase / cobalt-factor III methyltransferase: cobJ.
* D-Sorbitol <=> Sorbitol 6-phosphate. Protein N(pi)-phospho-L-histidine + D-Sorbitol <=> Protein histidine + Sorbitol 6-phosphate (R05820, EC 2.7.1.198). Catalysed by glucitol/sorbitol PTS system EIIA component: D2962_10045; glucitol/sorbitol PTS system EIIB component: D2962_10050.
* Sorbitol 6-phosphate <=> D-Fructose 6-phosphate. Sorbitol 6-phosphate + NAD+ <=> D-Fructose 6-phosphate + NADH + H+ (R07133, EC 1.1.1.140). Catalysed by sorbitol-6-phosphate 2-dehydrogenase: D2962_05515.
* L-Allothreonine <=> Glycine. L-Allothreonine <=> Glycine + Acetaldehyde (R06171, EC 4.1.2.48). Catalysed by threonine aldolase: D2962_04000.
* (R)-Lipoate <=> Lipoyl-AMP. ATP + (R)-Lipoate <=> Diphosphate + Lipoyl-AMP (R07770, EC 6.3.1.20). Catalysed by lipoate---protein ligase: D2962_03610.
* 1D-chiro-Inositol <=> 1-Keto-D-chiro-inositol. 1D-chiro-Inositol + NAD+ <=> 1-Keto-D-chiro-inositol + NADH + H+ (R09951, EC 1.1.1.369). Catalysed by myo-inositol 2-dehydrogenase / D-chiro-inositol 1-dehydrogenase: iolG.
* Propan-2-ol <=> Acetone. Acetone + NADPH + H+ <=> Propan-2-ol + NADP+ (R01550, EC 1.1.1.80). Catalysed by isopropanol dehydrogenase (NADP+): D2962_14415.
* Propane-1,2-diol <=> Hydroxyacetone. Propane-1,2-diol + NAD+ <=> Hydroxyacetone + NADH + H+ (R10717, EC 1.1.1.6). Catalysed by glycerol dehydrogenase: D2962_01020.
* (S)-2-Aminobutanoate <=> 2-Oxobutanoate. (S)-2-Aminobutanoate + 2-Oxoglutarate <=> 2-Oxobutanoate + L-Glutamate (R10991, EC 2.6.1.42). Catalysed by branched-chain amino acid aminotransferase: ilvE.
* (R)-Lipoate <=> Enzyme N6-(lipoyl)lysine. ATP + (R)-Lipoate + [Lipoyl-carrier protein]-L-lysine <=> Protein N6-(lipoyl)lysine + AMP + Diphosphate (R11143, EC 6.3.1.20). Catalysed by lipoate---protein ligase: D2962_03610.
* Isomaltose <=> D-Glucose. Isomaltose + H2O <=> alpha-D-Glucose + D-Glucose (R01718, EC 3.2.1.10). Catalysed by oligo-1,6-glucosidase: D2962_01500.
* Acyl-[acyl-carrier protein] <=> Acyl phosphate. Acyl-[acyl-carrier protein] + Orthophosphate <=> Acyl phosphate + Acyl-carrier protein (R12240, EC 2.3.1.274). Catalysed by phosphate acyltransferase: plsX (D2962_07125).
* (R)-Lipoate <=> Lipoylprotein. ATP + (R)-Lipoate + Glycine cleavage system H <=> Lipoylprotein + AMP + Diphosphate (R12433, EC 6.3.1.20). Catalysed by lipoate---protein ligase: D2962_03610.
* Dihydrolipoate <=> Dihydrolipoyl-AMP. ATP + Dihydrolipoate <=> Dihydrolipoyl-AMP + Diphosphate (R12434). Catalysed by lipoate---protein ligase: D2962_03610.
* Acyl-[acyl-carrier protein] + Malonyl-[acyl-carrier protein] <=> 3-Oxoacyl-[acyl-carrier protein] + CO2 + Acyl-carrier protein (R02768, EC 2.3.1.179). Catalysed by 3-oxoacyl-[acyl-carrier-protein] synthase II: fabF.

Other genes on the map
* atpB (D2962_15320): F-type H+-transporting ATPase subunit a [K02108]
* atpF (D2962_15310): F-type H+-transporting ATPase subunit b [K02109]
* atpE (D2962_15315): F-type H+-transporting ATPase subunit c [K02110]
* D2962_15300: F0F1 ATP synthase subunit alpha [K02111; EC 7.1.2.2, 7.2.2.1]
* atpD (D2962_15290): F0F1 ATP synthase subunit beta [K02112; EC 7.1.2.2, 7.2.2.1]
* atpG (D2962_15295): F-type H+-transporting ATPase subunit gamma [K02115]
* D2962_14725: V-type ATP synthase subunit A [K02117; EC 7.1.2.2, 7.2.2.1]
* D2962_15385: ATP synthase subunit A [K02117; EC 7.1.2.2, 7.2.2.1]
* D2962_14715: V-type ATP synthase subunit D [K02120]
* D2962_14730: H(+)-transporting ATPase [K02121]
* D2962_15400: V-type ATP synthase subunit E [K02121]
* D2962_14735: ATP synthase subunit F [K02122]
* D2962_15390: V-type ATP synthase subunit F [K02122]
* D2962_14740: ATPase [K02124]
* D2962_15405: V-type ATP synthase subunit K [K02124]
* D2962_15595: fucose isomerase [K02431; EC 5.1.3.29]
* D2962_11295: glucosamine-6-phosphate deaminase [K02564; EC 3.5.99.6]
* nagB (D2962_13880): glucosamine-6-phosphate deaminase [K02564; EC 3.5.99.6]
* D2962_10875: DoxX family membrane protein [K03885; EC 1.6.5.9]
* mrdA (D2962_10490): penicillin-binding protein 2 [K05515; EC 3.4.16.4]
* D2962_08570: D-alanyl-D-alanine carboxypeptidase [K07258; EC 3.4.16.4]
* D2962_08680: D-alanyl-D-alanine carboxypeptidase [K07258; EC 3.4.16.4]
* D2962_10255: D-alanyl-D-alanine carboxypeptidase [K07258; EC 3.4.16.4]
* D2962_06695: stage V sporulation protein D [K08384]
* D2962_01025: aminotransferase class I/II-fold pyridoxal phosphate-dependent enzyme [K08969; EC 2.6.1.117]

The pathway described above: Metabolic pathways - Biomaibacter acetigenes
KEGG pathway bacg01100

Modules complete in this genome
* Lysine biosynthesis, DAP dehydrogenase pathway, aspartate => lysine (M00526)
* Lysine biosynthesis, DAP aminotransferase pathway, aspartate => lysine (M00527)
* Valine/isoleucine biosynthesis, pyruvate => valine / 2-oxobutanoate => isoleucine (M00019)
* Cysteine biosynthesis, serine => cysteine (M00021)
* Shikimate pathway, phosphoenolpyruvate + erythrose-4P => chorismate (M00022)
* Tryptophan biosynthesis, chorismate => tryptophan (M00023)
* C10-C20 isoprenoid biosynthesis, bacteria (M00364)
* Histidine biosynthesis, PRPP => histidine (M00026)
* De novo purine biosynthesis, PRPP + glutamine => IMP (M00048)
* Adenine ribonucleotide biosynthesis, IMP => ADP,ATP (M00049)
* Guanine ribonucleotide biosynthesis, IMP => GDP,GTP (M00050)
* Pyrimidine ribonucleotide biosynthesis, UMP => UDP/UTP,CDP/CTP (M00052)
* Polyamine biosynthesis, arginine => agmatine => putrescine => spermidine (M00133)
* C1-unit interconversion, prokaryotes (M00140)
* Formaldehyde assimilation, ribulose monophosphate pathway (M00345)
* Histidine degradation, histidine => N-formiminoglutamate => glutamate (M00045)
* PRPP biosynthesis, ribose-5P => PRPP (M00005)
* Pentose phosphate pathway, non-oxidative phase, fructose-6P => ribose-5P (M00007)
* Proline biosynthesis, glutamate => proline (M00015)
* Threonine biosynthesis, aspartate => homoserine => threonine (M00018)
* Coenzyme A biosynthesis, pantothenate => CoA (M00120)
* UDP-Glc biosynthesis, Glc => UDP-Glc (M00549)
* Glycine cleavage system (M00621)
* Isoleucine biosynthesis, threonine => 2-oxobutanoate => isoleucine (M00570)
* F-type ATPase, prokaryotes and chloroplasts (M00157)
* V/A-type ATPase, prokaryotes (M00159)
* Phosphate acetyltransferase-acetate kinase pathway, acetyl-CoA => acetate (M00579)
* Leucine biosynthesis, 2-oxoisovalerate => 2-oxoisocaproate (M00432)
* Fatty acid biosynthesis, elongation (M00083)
* Pyruvate oxidation, pyruvate => acetyl-CoA (M00307)
* Arginine biosynthesis, ornithine => arginine (M00844)
* dTDP-L-Rha biosynthesis, Glc-1P => dTDP-L-Rha (M00793)
* Lipoic acid biosynthesis, plants and bacteria, octanoyl-ACP => dihydrolipoyl-E2/H (M00881)
* UDP-GlcNAc biosynthesis, prokaryotes, Fru-6P => UDP-GlcNAc (M00909)
* Pyridoxal phosphate biosynthesis, R5P + glyceraldehyde-3P + glutamine => pyridoxal-P (M00916)
* Thiamine salvage pathway, HMP/HET => TMP (M00899)
* UDP-MurNAc biosynthesis, Fru-6P => UDP-MurNAc (M00995)
* GDP-Man biosynthesis, Fru-6P => GDP-Man (M01000)

Related pathways
* Glycolysis / Gluconeogenesis; Citrate cycle (TCA cycle); Pentose phosphate pathway; Pentose and glucuronate interconversions; Fructose and mannose metabolism; Galactose metabolism; Ascorbate and aldarate metabolism; Fatty acid biosynthesis; Fatty acid degradation; Ubiquinone and other terpenoid-quinone biosynthesis; Oxidative phosphorylation; Arginine biosynthesis; Purine metabolism; Pyrimidine metabolism; Alanine, aspartate and glutamate metabolism; Glycine, serine and threonine metabolism; Monobactam biosynthesis; Cysteine and methionine metabolism; Valine, leucine and isoleucine degradation; Valine, leucine and isoleucine biosynthesis; Lysine biosynthesis; Lysine degradation; Arginine and proline metabolism; Carbapenem biosynthesis; Histidine metabolism; Tyrosine metabolism; Phenylalanine metabolism; Benzoate degradation; Tryptophan metabolism; Phenylalanine, tyrosine and tryptophan biosynthesis; Novobiocin biosynthesis; Taurine and hypotaurine metabolism; Selenocompound metabolism; Cyanoamino acid metabolism; D-Amino acid metabolism; Glutathione metabolism; Starch and sucrose metabolism; Amino sugar and nucleotide sugar metabolism; Streptomycin biosynthesis; Polyketide sugar unit biosynthesis; Acarbose and validamycin biosynthesis; O-Antigen nucleotide sugar biosynthesis; Exopolysaccharide biosynthesis; Peptidoglycan biosynthesis; Teichoic acid biosynthesis; Glycerolipid metabolism; Inositol phosphate metabolism; Glycerophospholipid metabolism; alpha-Linolenic acid metabolism; Pyruvate metabolism; Chloroalkane and chloroalkene degradation; Naphthalene degradation; Aminobenzoate degradation; Glyoxylate and dicarboxylate metabolism; Nitrotoluene degradation; Propanoate metabolism; Butanoate metabolism; C5-Branched dibasic acid metabolism; One carbon pool by folate; Methane metabolism; Thiamine metabolism; Riboflavin metabolism; Vitamin B6 metabolism; Nicotinate and nicotinamide metabolism; Pantothenate and CoA biosynthesis; Biotin metabolism; Lipoic acid metabolism; Folate biosynthesis; Porphyrin metabolism; Terpenoid backbone biosynthesis; Pinene, camphor and geraniol degradation; Nitrogen metabolism; Sulfur metabolism; Degradation of flavonoids; Biosynthesis of various other secondary metabolites; Biosynthesis of various antibiotics; Biosynthesis of various plant secondary metabolites
